One subsystem of . (ModelSEED/MicrobiomeNotebooks), a genome-scale metabolic model of an organism or community that the file does not name: 7 reactions and 5 genes.
The model file names no subsystems; reactions are grouped by the subsystem or pathway that their identifiers have in BiGG, VMH, KEGG or MetaCyc, so a group may be only a fragment of its pathway.

1. UDP-N-acetylmuramoyl-L-alanyl-D-glutamyl-L-lysine:alanyl-D-alanine, EC 6.3.2.10
   ATP + Ala-Ala + UDP-N-acetylmuramoyl-L-alanyl-gamma-D-glutamyl-L-lysine -> ADP + Phosphate + H+ + UDPMurAc(oyl-L-Ala-D-gamma-Glu-L-Lys-D-Ala-D-Ala)  (cytosol)
   Genes: KBDCAC_08015

2. UDPMurAc(oyl-L-Ala-D-gamma-Glu-L-Lys-D-Ala-D-Ala):undecaprenyl-phosphate phospho-N-acetylmuramoyl-pentapeptide-transferase, EC 2.7.8.13
   Undecaprenylphosphate + UDPMurAc(oyl-L-Ala-D-gamma-Glu-L-Lys-D-Ala-D-Ala) <-> UMP + MurAc(oyl-L-Ala-D-gamma-Glu-L-Lys-D-Ala-D-Ala)-diphospho- undecaprenol  (cytosol)
   Genes: KBDCAC_06755

3. UDP-N-acetylmuramoyl-L-alanyl-gamma-D-glutamyl-meso-2,6-diaminopimeloyl-D-alanyl-D-alanine:undecaprenyl-phosphate phospho-N-acetylmuramoyl-pentapeptide-transferase, EC 2.7.8.13
   Undecaprenylphosphate + UDP-N-acetylmuramoyl-L-alanyl-D-glutamyl-6-carboxy-L-lysyl-D-alanyl- D-alanine <-> UMP + Undecaprenyl-diphospho-N-acetylmuramoyl-L-alanyl-D-glutamyl-meso-2-6-diaminopimeloyl-D-alanyl-D-alanine  (cytosol)
   Genes: KBDCAC_06755

4. UDP-N-acetyl-D-glucosamine:undecaprenyl-diphospho-N-acetylmuramoyl-L-alanyl-gamma-D-glutamyl-meso-2,6-diaminopimeloyl-D-alanyl-D-alanine 4-beta-N-acetylglucosaminlytransferase, EC 2.4.1.227
   UDP-N-acetylglucosamine + Undecaprenyl-diphospho-N-acetylmuramoyl-L-alanyl-D-glutamyl-meso-2-6-diaminopimeloyl-D-alanyl-D-alanine <-> UDP + Undecaprenyl-diphospho-N-acetylmuramoyl--N-acetylglucosamine-L-ala-D-glu-meso-2-6-diaminopimeloyl-D-ala-D-ala  (cytosol)
   Genes: KBDCAC_00720

5. UDP-N-acetyl-D-glucosamine:N-acetyl-alpha-D-muramyl(oyl-L-Ala-gamma-D-Glu-L-Lys-D-Ala-D-Ala)-diphosphoundecaprenol 4-beta-N-acetylglucosaminlytransferase, EC 2.4.1.227
   UDP-N-acetylglucosamine + MurAc(oyl-L-Ala-D-gamma-Glu-L-Lys-D-Ala-D-Ala)-diphospho- undecaprenol <-> UDP + Undecaprenyl-diphospho-N-acetylmuramoyl-(N-acetylglucosamine)-L-alanyl-gamma-D-glutamyl-L-lysyl-D-alanyl-D-alanine  (cytosol)
   Genes: KBDCAC_00720

6. Undecaprenyl-diphospho-N-acetylmuramoyl-(N-acetylglucosamine)-L-alanyl-gamma-D-glutamyl-L-lysyl-D-alanyl-D-alanine:ammonia ligase (ADP-forming), EC 6.3.5.-
   ATP + NH3 + Undecaprenyl-diphospho-N-acetylmuramoyl-(N-acetylglucosamine)-L-alanyl-gamma-D-glutamyl-L-lysyl-D-alanyl-D-alanine -> ADP + Phosphate + H+ + Undecaprenyl-diphospho-N-acetylmuramoyl-(N-acetylglucosamine)-L-alanyl-D-isoglutaminyl-L-lysyl-D-alanyl-D-alanine  (cytosol)
   Genes: KBDCAC_04840

7. Undecaprenyl-diphosphate phosphohydrolase, EC 3.6.1.27
   H2O + Bactoprenyl diphosphate -> Phosphate + 2 H+ + Undecaprenylphosphate  (cytosol)
   Genes: KBDCAC_03560

Subsystem: Peptidoglycan biosynthesis